Cationic antimicrobial peptide (CAMP) resistance - Hymenobacter sp. DG25B
KEGG pathway hyd01503
Organism: Hymenobacter sp. DG25B (Prokaryotes > Bacteria > Bacteroidota > Hymenobacter)
Projected from a reference pathway through KEGG orthologs, so not all of it need apply to this organism.
Class: Human Diseases > Drug resistance: antimicrobial

Interactions and regulation (reference wiring, genes placed by orthology):
  PK28_06190 [acrA]/PK28_07430 [acrA]/PK28_17490 [acrA] binds PK28_06185 [acrB]/PK28_07905 [acrB]/PK28_17495 [acrB].
  The complex of PK28_06190 [acrA]/PK28_07430 [acrA]/PK28_17490 [acrA] + PK28_06185 [acrB]/PK28_07905 [acrB]/PK28_17495 [acrB] binds PK28_02960 [tolC]/PK28_03490 [tolC].
  PK28_09205 [lpxA] activates KDO2-lipid A.

Genes:
  PK28_14315: N-acetylmuramoyl-L-alanine amidase [K01448; EC 3.5.1.28]
  PK28_02865: hypothetical protein [K04771; EC 3.4.21.107]
  PK28_15340: deoxyribonuclease HsdR [K04771; EC 3.4.21.107]
  PK28_06190: transporter [K03585]
  PK28_07430: secretion protein HylD [K03585]
  PK28_17490: hemolysin D [K03585]
  PK28_06185: acriflavin resistance protein [K18138]
  PK28_07905: acriflavine resistance protein B [K18138]
  PK28_17495: multidrug transporter AcrB [K18138]
  PK28_02960: hypothetical protein [K12340]
  PK28_03490: hypothetical protein [K12340]
  PK28_09205: acyl-ACP--UDP-N-acetylglucosamine O-acyltransferase [K00677; EC 2.3.1.129]
